inosine-5'-phosphate biosynthesis III in an organism or community that the file does not name
Subsystem of filtered-Reactions.tbl (DriesClose/Validation-PaRMMoSaHN), a genome-scale metabolic model of an organism or community that the file does not name. It holds 3 reactions and 1 gene.

1. N6-(1,2-dicarboxyethyl)AMP AMP-lyase (fumarate-forming), EC 4.3.2.2
   Adenylosuccinate ⇌ AMP + Fumarate  (cytosol)

2. 1-(5'-Phosphoribosyl)-5-amino-4-(N-succinocarboxamide)-imidazole AMP-lyase, EC 4.3.2.2
   SAICAR ⇌ H+ + Fumarate + AICAR  (cytosol)

3. 1-(5-Phosphoribosyl)-5-amino-4-carboxyimidazole:L-aspartate ligase (ADP-forming), EC 6.3.2.6
   ATP + L-Aspartate + 5'-Phosphoribosyl-4-carboxy-5-aminoimidazole → H+ + ADP + Phosphate + SAICAR  (cytosol)
   Genes: OCPOBL_25750